# Nitrogen metabolism - Saccharolobus solfataricus SULA
KEGG pathway ssoa00910
Organism: Saccharolobus solfataricus SULA (Prokaryotes > Archaea > Thermoproteota > Saccharolobus)
Projected from a reference pathway through KEGG orthologs, so not all of it need apply to this organism.
Class: Metabolism > Energy metabolism

## Reactions
- Nitric oxide => Nitrous oxide. 2 Nitric oxide + 2 Ferrocytochrome c + 2 H+ <=> Nitrous oxide + 2 Ferricytochrome c + H2O (R00294, EC 1.7.2.5). Catalysed by nitric oxide reductase subunit B: SULA_2427.
- Ammonia => L-Glutamine. ATP + L-Glutamate + Ammonia <=> ADP + Orthophosphate + L-Glutamine (R00253, EC 6.3.1.2). Catalysed by glutamine synthetase: SULA_0237, glnA (SULA_1384).
- L-Glutamate <=> Ammonia. L-Glutamate + NAD+ + H2O <=> 2-Oxoglutarate + Ammonia + NADH + H+ (R00243, EC 1.4.1.3). Catalysed by glutamate dehydrogenase (NAD(P)+): SULA_2726, SULA_2758, SULA_2328.
- L-Glutamate <=> Ammonia. L-Glutamate + NADP+ + H2O <=> 2-Oxoglutarate + Ammonia + NADPH + H+ (R00248, EC 1.4.1.3). Catalysed by glutamate dehydrogenase (NAD(P)+): SULA_2726, SULA_2758, SULA_2328.
